Xylose Metabolism in Saccharomyces cerevisiae S288C
Subsystem of Published model iMM904, a genome-scale metabolic model of Saccharomyces cerevisiae S288C. It holds 1 reaction and 1 gene.
The model file names no subsystems; reactions are grouped by the subsystem or pathway that their identifiers have in BiGG, VMH, KEGG or MetaCyc, so a group may be only a fragment of its pathway.

reaction | equation | compartment | EC | gene rule | PMID
xylose reductase | H + Nicotinamide adenine dinucleotide phosphate reduced + D Xylose → NADP+ + Xylitol | cytosol | 1.1.1.21, 1.1.1.307 | GRE3 | -